iYL1228 (lolmomarchal/BMI_206_project): Exchange and demand reactions
Organism: Klebsiella pneumoniae subsp. pneumoniae MGH 78578
2 reactions.

Boundary reactions, cytoplasm, both ways: DNA; DNA 5-methylcytosine.